A KEGG organism pathway
Organism: Lacticaseibacillus paracasei LC2W (Prokaryotes > Bacteria > Bacilli > Lacticaseibacillus)
Genes are placed on KEGG's reference pathway by orthology. The organism may not use every step.

## Reactions
* di-trans,poly-cis-Undecaprenyl diphosphate => di-trans,poly-cis-Undecaprenyl phosphate. di-trans,poly-cis-Undecaprenyl diphosphate + H2O <=> di-trans,poly-cis-Undecaprenyl phosphate + Orthophosphate (R05627, EC 3.6.1.27). Catalysed by undecaprenyl-diphosphatase: LC2W_1006.
* D-Alanine + (DAG)1 (Glc)2 (GlcNAc)1 (Gro)2 (*)1 (P)2 => (Ala)1 (DAG)1 (Glc)2 (GlcNAc)1 (Gro)2 (*)1 (P)2. ATP + D-Alanine + G13185 <=> AMP + Diphosphate + G13186 (R12812, EC 6.1.1.13). Catalysed by D-alanine--poly(phosphoribitol) ligase subunit 1: LC2W_0870; membrane protein involved in D-alanine export: LC2W_0871; D-alanine transfer protein: LC2W_0873; D-alanine--poly(phosphoribitol) ligase subunit 2: LC2W_0872.
* D-Alanine + (DAG)1 (Gal)2 (Glc)1 (Gro)2 (*)1 (P)2 => (Ala)1 (DAG)1 (Gal)2 (Glc)1 (Gro)2 (*)1 (P)2. ATP + D-Alanine + G13192 <=> AMP + Diphosphate + G13193 (R12904, EC 6.1.1.13). Catalysed by D-alanine--poly(phosphoribitol) ligase subunit 1: LC2W_0870; membrane protein involved in D-alanine export: LC2W_0871; D-alanine transfer protein: LC2W_0873; D-alanine--poly(phosphoribitol) ligase subunit 2: LC2W_0872.
* PolyGroP-WTA + UDP-D-glucose => alpha-Glycosylated WTA. n UDP-D-glucose + PolyGroP-WTA <=> n UDP + alpha-Glycosylated WTA (R12862, EC 2.4.1.52). Catalysed by poly(glycerol-phosphate) alpha-glucosyltransferase: LC2W_0990, LC2W_0991.
* D-Alanine + alpha-Glycosylated WTA => (Ala)1 (Glc)1 (GlcNAc)1 (Gro)2 (ManNAc)1 (*)1 (P)2 (PP-Und)1. ATP + D-Alanine + alpha-Glycosylated WTA <=> AMP + Diphosphate + G13180 (R12863, EC 6.1.1.13). Catalysed by D-alanine--poly(phosphoribitol) ligase subunit 1: LC2W_0870; membrane protein involved in D-alanine export: LC2W_0871; D-alanine transfer protein: LC2W_0873; D-alanine--poly(phosphoribitol) ligase subunit 2: LC2W_0872.
* D-Alanine + beta-Glycosylated WTA => (Ala)1 (Glc)1 (GlcNAc)1 (Gro)1 (ManNAc)1 (Rib-ol)2 (*)1 (P)3 (PP-Und)1. ATP + D-Alanine + beta-Glycosylated WTA <=> AMP + Diphosphate + G13171 (R12867, EC 6.1.1.13). Catalysed by D-alanine--poly(phosphoribitol) ligase subunit 1: LC2W_0870; membrane protein involved in D-alanine export: LC2W_0871; D-alanine transfer protein: LC2W_0873; D-alanine--poly(phosphoribitol) ligase subunit 2: LC2W_0872.
* D-Alanine + alpha-O-GlcNAcylated WTA => (Ala)1 (GlcNAc)2 (Gro)2 (ManNAc)1 (Rib-ol)1 (*)1 (P)3 (PP-Und)1. ATP + D-Alanine + alpha-O-GlcNAcylated WTA <=> AMP + Diphosphate + G13175 (R12871, EC 6.1.1.13). Catalysed by D-alanine--poly(phosphoribitol) ligase subunit 1: LC2W_0870; membrane protein involved in D-alanine export: LC2W_0871; D-alanine transfer protein: LC2W_0873; D-alanine--poly(phosphoribitol) ligase subunit 2: LC2W_0872.
* D-Alanine + beta-O-GlcNAcylated WTA => (Ala)1 (GlcNAc)2 (Gro)2 (ManNAc)1 (Rib-ol)1 (*)1 (P)3 (PP-Und)1. ATP + D-Alanine + beta-O-GlcNAcylated WTA <=> AMP + Diphosphate + G13177 (R12873, EC 6.1.1.13). Catalysed by D-alanine--poly(phosphoribitol) ligase subunit 1: LC2W_0870; membrane protein involved in D-alanine export: LC2W_0871; D-alanine transfer protein: LC2W_0873; D-alanine--poly(phosphoribitol) ligase subunit 2: LC2W_0872.
* D-Alanine + (GlcNAc)2 (Gro)2 (ManNAc)1 (Rib-ol)1 (*)1 (P)3 (PP-Und)1 => (Ala)1 (GlcNAc)2 (Gro)2 (ManNAc)1 (Rib-ol)1 (*)1 (P)3 (PP-Und)1. ATP + D-Alanine + G13178 <=> AMP + Diphosphate + G13179 (R12875, EC 6.1.1.13). Catalysed by D-alanine--poly(phosphoribitol) ligase subunit 1: LC2W_0870; membrane protein involved in D-alanine export: LC2W_0871; D-alanine transfer protein: LC2W_0873; D-alanine--poly(phosphoribitol) ligase subunit 2: LC2W_0872.
* Phosphatidylglycerol + Glc2-DAG => GroP-Glc2DAG. Phosphatidylglycerol + Glc2-DAG <=> 1,2-Diacyl-sn-glycerol + GroP-Glc2DAG (R12900, EC 2.7.8.20). Catalysed by lipoteichoic acid synthase: LC2W_0923, LC2W_1287.
* Phosphatidylglycerol + GroP-Glc2DAG => Polyglycerolphosphate lipoteichoic acid. n Phosphatidylglycerol + GroP-Glc2DAG <=> n 1,2-Diacyl-sn-glycerol + Polyglycerolphosphate lipoteichoic acid (R12901). Catalysed by lipoteichoic acid synthase: LC2W_0923, LC2W_1287.
* UDP-D-glucose + 1,2-Diacyl-sn-glycerol => alpha-Glc-DAG. UDP-D-glucose + 1,2-Diacyl-sn-glycerol <=> UDP + alpha-Glc-DAG (R12902, EC 2.4.1.337). Catalysed by 1,2-diacylglycerol 3-alpha-glucosyltransferase: LC2W_0916.
* UDP-D-galactose + alpha-Glc-DAG => GalGlc-DAG. UDP-D-galactose + alpha-Glc-DAG <=> UDP + GalGlc-DAG (R12903, EC 2.4.1.-). Catalysed by 1,2-diacylglycerol-3-alpha-glucose alpha-1,2-galactosyltransferase: LC2W_0917.
* Phosphatidylglycerol + GroP-Gal-Glc-DAG => Polyglycerolphosphate lipoteichoic acid. n Phosphatidylglycerol + GroP-Gal-Glc-DAG <=> n 1,2-Diacyl-sn-glycerol + Polyglycerolphosphate lipoteichoic acid (R12813). Catalysed by lipoteichoic acid synthase: LC2W_0923, LC2W_1287.

## Other genes on the map
* LC2W_0236: Cell-envelope associated acid phosphatase [K01005; EC 2.7.8.-]
* LC2W_2170: Transcription regulator [K01005; EC 2.7.8.-]
* LC2W_2399: Transcriptional regulator [K01005; EC 2.7.8.-]

Name of this pathway: Teichoic acid biosynthesis - Lacticaseibacillus paracasei LC2W
KEGG pathway lce00552
Class: Metabolism > Glycan biosynthesis and metabolism

Teichoic acids (TAs) are a class of cell surface glycopolymers found in the cell wall of Gram-positive bacteria. They are anionic polymers consisting of glycerol phosphate (GroP) or ribitol phosphate (RboP) repeat units linked by phosphodiester bonds. There are two types of teichoic acids: wall teichoic acid (WTA), which is attached to peptidoglycan by a disaccharide linkage unit, and lipoteichoic acid (LTA), which is attached to the plasma membrane by the Glc-DAG anchor. The repat units of both WTA and LTA may further be modified by glycosyl residues and/or D-alanine esters, generating structural variations.
